AGORA2 Blautia nov ERR1022424: Inositol phosphate metabolism
Organism: Blautia nov ERR1022424
3 reactions and 1 gene.

1. Myo-Inositol 1-Phosphatase (MI1PP), EC 3.1.3.25
   H2O + 1D-myo-inositol 1-phosphate(2-) => myo-inositol + phosphate  (cytosol)
   Genes: ERR1022424.contigs.RAST.CDS.3715

2. Myo-Inositol 3-Phosphatase (MI3PP), EC 3.1.3.25
   H2O + 1D-myo-inositol 3-phosphate(2-) => myo-inositol + phosphate  (cytosol)
   Genes: ERR1022424.contigs.RAST.CDS.3715

3. Myo-Inositol 4-Phosphatase (MI4PP), EC 3.1.3.25
   H2O + 1D-myo-inositol 4-phosphate(2-) => myo-inositol + phosphate  (cytosol)
   Genes: ERR1022424.contigs.RAST.CDS.3715